Gut microbiome atlas model msp_0722: Drug metabolism - other enzymes
Organism: Blautia obeum 2 (metagenomic species pangenome msp_0722)
11 reactions.
The model file names no subsystems; reactions are grouped by the subsystem or pathway that their identifiers have in BiGG, VMH, KEGG or MetaCyc, so a group may be only a fragment of its pathway.

- NH3 + Doxifluridine → H2O + H+ + 5'-Deoxy-5-fluorocytidine in the cytosol. 5'-deoxy-5-fluorocytidine aminohydrolase (EC 3.5.4.5), no gene assigned.
- Phosphate + H+ + Doxifluridine ⇌ 5-FU + 5-Deoxyribose-1-phosphate in the cytosol. 5'-deoxy-5-fluorouridine:phosphate deoxy-alpha-D-ribosyltransferase (EC 2.4.2.4), no gene assigned.
- Ribose 1-phosphate + 5-FU ⇌ Phosphate + H+ + 5-Fluorouridine in the cytosol. 5-fluorouridine:phosphate alpha-D-ribosyltransferase (EC 2.4.2.3), no gene assigned.
- ATP + 5-Fluorouridine ⇌ ADP + 5-Fluorouridine monophosphate in the cytosol. ATP:5-fluorouridine 5'-phosphotransferase (EC 2.7.1.48), no gene assigned.
- deoxyribose-1-phosphate + 5-FU ⇌ Phosphate + H+ + Floxuridine in the cytosol. 5-fluorodeoxyuridine:phosphate deoxy-alpha-D-ribosyltransferase (EC 2.4.2.4), no gene assigned.
- H2O + 5-Fluorodihydrouracil → H+ + 2-Fluoro-3-ureidopropionic acid in the cytosol. 5,6-dihydro-5-fluorouracil amidohydrolase (EC 3.5.2.2), no gene assigned.
- PRPP + Mercaptopurine ⇌ PPi + 6-Thioinosine 5'-monophosphate in the cytosol. 6-thioinosine 5'-monophosphate:diphosphate (EC 2.4.2.8), no gene assigned.
- H2O + NAD + 6-Thioinosine 5'-monophosphate ⇌ NADH + H+ + 6-Thioxanthine 5'-monophosphate in the cytosol. 6-thioinosine 5'-monophosphate:NAD+ oxidoreductase (EC 1.1.1.205), no gene assigned.
- PRPP + 6-Methylmercaptopurine → PPi + 6-Methylthioinosine-5'-monophosphate in the cytosol. 6-methylthiopurine 5'-monophosphate ribonucleotide:diphosphate (EC 2.4.2.8), no gene assigned.
- PRPP + Thioguanine ⇌ PPi + 6-Thioguanosine monophosphate in the cytosol. 6-thioguanosine monophosphate:diphosphate (EC 2.4.2.8), no gene assigned.
- PPi + AMP + L-Glutamate + H+ + 6-Thioguanosine monophosphate → H2O + ATP + L-Glutamine + 6-Thioxanthine 5'-monophosphate in the cytosol. 6-thioxanthine 5'-monophosphate:L-glutamine amido-ligase (EC 6.3.5.2), no gene assigned.